One subsystem of iJDZ836_nc12v7 (ModelSEED/ModelSEEDDatabase), a genome-scale metabolic model of Neurospora crassa OR74A: 5 reactions and 3 genes.

- 2-oxoisovalerate + acetyl-CoA + H2O → (2S)-2-isopropylmalate + CoA + H+ in the cytosol. 2-ISOPROPYLMALATESYN-RXN (EC 2.3.3.13), encoded by leu-4 [NCU02010].
- (2S)-2-isopropylmalate → 2-isopropylmaleate + H2O in the cytosol. 3-ISOPROPYLMALISOM-RXN (EC 4.2.1.33), encoded by leu-2 [NCU04385].
- 2-isopropylmaleate + H2O → (2R,3S)-3-isopropylmalate in the cytosol. RXN-8991 (EC 4.2.1.33), encoded by leu-2 [NCU04385].
- (2R,3S)-3-isopropylmalate + NAD+ → (2S)-2-isopropyl-3-oxosuccinate + NADH + H+ in the cytosol. 3-ISOPROPYLMALDEHYDROG-RXN (EC 1.1.1.85), encoded by leu-1 [NCU06232].
- (2S)-2-isopropyl-3-oxosuccinate + H+ → 4-methyl-2-oxopentanoate + CO2 in the cytosol. RXN-7800, spontaneous (no gene).

Subsystem: L-leucine biosynthesis